Ubiquinone and other terpenoid-quinone biosynthesis in Saccharomyces cerevisiae S288C
Subsystem of The Consensus Genome-Scale Metabolic Model of Yeast (hongzhonglu/digital_cell_course), a genome-scale metabolic model of Saccharomyces cerevisiae S288C. It holds 4 reactions and 1 gene.

1. 4-hydroxybenzoate formation (r_0070)
   4-hydroxybenzoyl-CoA + H2O → 4-hydroxybenzoate + coenzyme A + H+  (mitochondrion)
   Evidence: PMID 11583838
   KEGG R01301; MetaNetX MNXR95011

2. geranylgeranyltranstransferase (r_0461)
   geranylgeranyl diphosphate + isopentenyl diphosphate → diphosphate + pentaprenyl diphosphate  (cytoplasm)
   Evidence: PMID 15792955
   KEGG R07475; MetaNetX MNXR100137

3. chorismate pyruvate lyase (r_1685)
   chorismate → 4-hydroxybenzoate + pyruvate  (cytoplasm)
   KEGG R01302; MetaNetX MNXR96711

4. NADPH2:quinone oxidoreductase (r_4158), EC 1.6.5.5
   H+ + NADPH + 2 quinone ⇌ NADP(+) + 2 1,4-benzosemiquinone  (cytoplasm)
   Genes: ZTA1 [YBR046C]
   KEGG R02364; MetaNetX MNXR107466
   Note: added after new annotation (PR #142)